# Biosynthesis of cofactors - Christiangramia flava
KEGG pathway gfl01240
Organism: Christiangramia flava (Prokaryotes > Bacteria > Bacteroidota > Christiangramia)
Genes are placed on KEGG's reference pathway by orthology. The organism may not use every step.
Class: Pathway map

Heme biosynthesis, plants and bacteria, glutamate => heme (module M00121, complete in this genome):
Step 1: L-Glutamate => L-Glutamyl-tRNA(Glu). tRNA(Glu) + L-Glutamate + ATP <=> L-Glutamyl-tRNA(Glu) + Diphosphate + AMP (R05578, EC 6.1.1.17). Catalysed by glutamyl-tRNA synthetase: GRFL_1376.
Step 2: L-Glutamyl-tRNA(Glu) => (S)-4-Amino-5-oxopentanoate. L-Glutamyl-tRNA(Glu) + NADPH + H+ <=> (S)-4-Amino-5-oxopentanoate + tRNA(Glu) + NADP+ (R04109, EC 1.2.1.70). Catalysed by glutamyl-tRNA reductase: GRFL_1300.
Step 3: (S)-4-Amino-5-oxopentanoate => 5-Aminolevulinate. 5-Aminolevulinate <=> (S)-4-Amino-5-oxopentanoate (R02272, EC 5.4.3.8). Catalysed by glutamate-1-semialdehyde 2,1-aminomutase: GRFL_2028.
Step 4: 5-Aminolevulinate => Porphobilinogen. 2 5-Aminolevulinate <=> Porphobilinogen + 2 H2O (R00036, EC 4.2.1.24). Catalysed by porphobilinogen synthase: GRFL_1306.
Step 5: Porphobilinogen => Hydroxymethylbilane. 4 Porphobilinogen + H2O <=> Hydroxymethylbilane + 4 Ammonia (R00084, EC 2.5.1.61). Catalysed by hydroxymethylbilane synthase: GRFL_1301.
Step 6: Hydroxymethylbilane => Uroporphyrinogen III. Hydroxymethylbilane <=> Uroporphyrinogen III + H2O (R03165, EC 4.2.1.75). Catalysed by uroporphyrinogen-III synthase: GRFL_1302, GRFL_1877.
Step 7: Uroporphyrinogen III => Coproporphyrinogen III. Uroporphyrinogen III <=> Coproporphyrinogen III + 4 CO2 (R03197, EC 4.1.1.37). Catalysed by uroporphyrinogen decarboxylase: GRFL_1303.
Step 8: Coproporphyrinogen III => Protoporphyrinogen IX. Coproporphyrinogen III + Oxygen <=> Protoporphyrinogen IX + 2 CO2 + 2 H2O (R03220, EC 1.3.3.3). Catalysed by coproporphyrinogen III oxidase: GRFL_1305. Alternatively: Coproporphyrinogen III + 2 S-Adenosyl-L-methionine <=> Protoporphyrinogen IX + 2 CO2 + 2 L-Methionine + 2 5'-Deoxyadenosine (R06895, EC 1.3.98.3). Catalysed by oxygen-independent coproporphyrinogen III oxidase: GRFL_1615.
Step 9: Protoporphyrinogen IX => Protoporphyrin. Protoporphyrinogen IX + 3 Acceptor <=> Protoporphyrin + 3 Reduced acceptor (R12605, EC 1.3.99.-). Catalysed by protoporphyrinogen IX oxidase: GRFL_1294.
Step 10: Protoporphyrin => Heme. Protoporphyrin + Fe2+ <=> Heme + 2 H+ (R00310, EC 4.98.1.1). Catalysed by protoporphyrin/coproporphyrin ferrochelatase: GRFL_1297.

Pyrimidine ribonucleotide biosynthesis, UMP => UDP/UTP,CDP/CTP (module M00052, complete in this genome):
Step 1: UMP <=> UDP. ATP + UMP <=> ADP + UDP (R00158, EC 2.7.4.22). Catalysed by uridylate kinase: GRFL_1871.
Step 2: UDP <=> UTP. ATP + UDP <=> ADP + UTP (R00156, EC 2.7.4.6). Catalysed by nucleoside-diphosphate kinase: GRFL_2647.
Step 3: UTP => CTP. ATP + UTP + Ammonia <=> ADP + Orthophosphate + CTP (R00571, EC 6.3.4.2). Catalysed by CTP synthase: GRFL_2594. Alternatively: ATP + UTP + L-Glutamine + H2O <=> ADP + Orthophosphate + CTP + L-Glutamate (R00573, EC 6.3.4.2). Catalysed by CTP synthase: GRFL_2594.
Step 4: CTP <=> CDP. ATP + CDP <=> ADP + CTP (R00570, EC 2.7.4.6). Catalysed by nucleoside-diphosphate kinase: GRFL_2647.

Pantothenate biosynthesis, valine/L-aspartate => pantothenate (module M00119, complete in this genome):
Step 1: L-Valine <=> 3-Methyl-2-oxobutanoic acid. L-Valine + 2-Oxoglutarate <=> 3-Methyl-2-oxobutanoic acid + L-Glutamate (R01214, EC 2.6.1.42). Catalysed by branched-chain amino acid aminotransferase: GRFL_2327, GRFL_3123.
Step 2: 3-Methyl-2-oxobutanoic acid => 2-Dehydropantoate. 5,10-Methylenetetrahydrofolate + 3-Methyl-2-oxobutanoic acid + H2O <=> Tetrahydrofolate + 2-Dehydropantoate (R01226, EC 2.1.2.11). Catalysed by 3-methyl-2-oxobutanoate hydroxymethyltransferase: GRFL_0154.
Step 3: 2-Dehydropantoate => (R)-Pantoate. (R)-Pantoate + NADP+ <=> 2-Dehydropantoate + NADPH + H+ (R02472, EC 1.1.1.169). Catalysed by 2-dehydropantoate 2-reductase: GRFL_0393, GRFL_1132.
Step 4: New starting compound: L-Aspartate => beta-Alanine. L-Aspartate <=> beta-Alanine + CO2 (R00489, EC 4.1.1.11). Catalysed by aspartate 1-decarboxylase: GRFL_1703.
Step 5: (R)-Pantoate + beta-Alanine => Pantothenate. ATP + (R)-Pantoate + beta-Alanine <=> AMP + Diphosphate + Pantothenate (R02473, EC 6.3.2.1). Catalysed by pantoate--beta-alanine ligase: GRFL_1704.

Coenzyme A biosynthesis, pantothenate => CoA (module M00120, complete in this genome):
Step 1: Pantothenate => D-4'-Phosphopantothenate. ATP + Pantothenate <=> ADP + D-4'-Phosphopantothenate (R03018, EC 2.7.1.33). Catalysed by type III pantothenate kinase: GRFL_1016.
Step 2: D-4'-Phosphopantothenate => (R)-4'-Phosphopantothenoyl-L-cysteine. CTP + D-4'-Phosphopantothenate + L-Cysteine <=> CMP + Diphosphate + (R)-4'-Phosphopantothenoyl-L-cysteine (R04231, EC 6.3.2.5). Catalysed by phosphopantothenoylcysteine decarboxylase / phosphopantothenate---cysteine ligase: GRFL_0422.
Step 3: (R)-4'-Phosphopantothenoyl-L-cysteine => Pantetheine 4'-phosphate. (R)-4'-Phosphopantothenoyl-L-cysteine <=> Pantetheine 4'-phosphate + CO2 (R03269, EC 4.1.1.36). Catalysed by phosphopantothenoylcysteine decarboxylase / phosphopantothenate---cysteine ligase: GRFL_0422.
Step 4: Pantetheine 4'-phosphate => Dephospho-CoA. ATP + Pantetheine 4'-phosphate <=> Diphosphate + Dephospho-CoA (R03035, EC 2.7.7.3). Catalysed by pantetheine-phosphate adenylyltransferase: GRFL_0652.
Step 5: Dephospho-CoA => CoA. ATP + Dephospho-CoA <=> ADP + CoA (R00130, EC 2.7.1.24). Catalysed by dephospho-CoA kinase: GRFL_0416.

Biotin biosynthesis, pimeloyl-ACP/CoA => biotin (module M00123, complete in this genome):
Step 1: Pimeloyl-[acyl-carrier protein] => 8-Amino-7-oxononanoate. Pimeloyl-[acyl-carrier protein] + L-Alanine <=> 8-Amino-7-oxononanoate + Acyl-carrier protein + CO2 (R10124, EC 2.3.1.47). Catalysed by 8-amino-7-oxononanoate synthase: GRFL_1725, GRFL_2451.
Step 2: New starting compound: Pimeloyl-CoA => 8-Amino-7-oxononanoate. Pimeloyl-CoA + L-Alanine <=> 8-Amino-7-oxononanoate + CoA + CO2 (R03210, EC 2.3.1.47). Catalysed by 8-amino-7-oxononanoate synthase: GRFL_1725, GRFL_2451.
Step 3: 8-Amino-7-oxononanoate => 7,8-Diaminononanoate. S-Adenosyl-L-methionine + 8-Amino-7-oxononanoate <=> S-Adenosyl-4-methylthio-2-oxobutanoate + 7,8-Diaminononanoate (R03231, EC 2.6.1.62). Catalysed by adenosylmethionine---8-amino-7-oxononanoate aminotransferase: GRFL_1727.
Step 4: 7,8-Diaminononanoate => Dethiobiotin. ATP + 7,8-Diaminononanoate + CO2 <=> ADP + Orthophosphate + Dethiobiotin (R03182, EC 6.3.3.3). Catalysed by dethiobiotin synthetase: GRFL_1726.
Step 5: Dethiobiotin => Biotin. Dethiobiotin + Sulfur donor + 2 S-Adenosyl-L-methionine + 2 e- + 2 H+ <=> Biotin + 2 L-Methionine + 2 5'-Deoxyadenosine (R01078, EC 2.8.1.6). Catalysed by biotin synthase: GRFL_1730.

Adenine ribonucleotide biosynthesis, IMP => ADP,ATP (module M00049, complete in this genome):
Step 1: IMP => N6-(1,2-Dicarboxyethyl)-AMP. GTP + IMP + L-Aspartate <=> GDP + Orthophosphate + N6-(1,2-Dicarboxyethyl)-AMP (R01135, EC 6.3.4.4). Catalysed by adenylosuccinate synthase: GRFL_2634.
Step 2: N6-(1,2-Dicarboxyethyl)-AMP => AMP. N6-(1,2-Dicarboxyethyl)-AMP <=> Fumarate + AMP (R01083, EC 4.3.2.2). Catalysed by adenylosuccinate lyase: GRFL_2973.
Step 3: AMP => ADP. ATP + AMP <=> 2 ADP (R00127, EC 2.7.4.3). Catalysed by adenylate kinase: GRFL_0819.
Step 4: ADP => ATP. ATP + NDP <=> ADP + Nucleoside triphosphate (R00331, EC 2.7.4.6). Catalysed by nucleoside-diphosphate kinase: GRFL_2647.

Lipoic acid biosynthesis, plants and bacteria, octanoyl-ACP => dihydrolipoyl-E2/H (module M00881, complete in this genome):
Step 1: Octanoyl-[acp] => [Lipoyl-carrier protein E2]-N6-octanoyl-L-lysine. Octanoyl-[acp] + Lipoyl-carrier protein E2 <=> [Lipoyl-carrier protein E2]-N6-octanoyl-L-lysine + Acyl-carrier protein (R12427, EC 2.3.1.181). Catalysed by lipoyl(octanoyl) transferase: GRFL_0968.
Step 2: [Lipoyl-carrier protein E2]-N6-octanoyl-L-lysine => Enzyme N6-(dihydrolipoyl)lysine. [Lipoyl-carrier protein E2]-N6-octanoyl-L-lysine + [Fe-S] cluster scaffold protein carrying a [4Fe-4S]2+ cluster + 2 S-Adenosyl-L-methionine + 2 Reduced [2Fe-2S] ferredoxin + 8 H+ <=> Enzyme N6-(dihydrolipoyl)lysine + [Fe-S] cluster scaffold protein + 2 Hydrogen sulfide + 4 Fe2+ + 2 L-Methionine + 2 5'-Deoxyadenosine + 2 Oxidized [2Fe-2S] ferredoxin (R12423, EC 2.8.1.8). Catalysed by lipoyl synthase: GRFL_0674.
Step 3: From the substrate of step 1: Octanoyl-[acp] => [Glycine cleavage system H]-N6-octanoyl-L-lysine. Octanoyl-[acp] + Glycine cleavage system H <=> [Glycine cleavage system H]-N6-octanoyl-L-lysine + Acyl-carrier protein (R12428, EC 2.3.1.181). Catalysed by lipoyl(octanoyl) transferase: GRFL_0968.
Step 4: [Glycine cleavage system H]-N6-octanoyl-L-lysine => Dihydrolipoylprotein. [Glycine cleavage system H]-N6-octanoyl-L-lysine + [Fe-S] cluster scaffold protein carrying a [4Fe-4S]2+ cluster + 2 S-Adenosyl-L-methionine + 2 Reduced [2Fe-2S] ferredoxin + 8 H+ <=> Dihydrolipoylprotein + [Fe-S] cluster scaffold protein + 2 Hydrogen sulfide + 4 Fe2+ + 2 L-Methionine + 2 5'-Deoxyadenosine + 2 Oxidized [2Fe-2S] ferredoxin (R12424, EC 2.8.1.8). Catalysed by lipoyl synthase: GRFL_0674.

Riboflavin biosynthesis, plants and bacteria, GTP => riboflavin/FMN/FAD (module M00125, partly present):
Step 1: GTP => 2,5-Diamino-6-(5-phospho-D-ribosylamino)pyrimidin-4(3H)-one. GTP + 4 H2O <=> Formate + 2,5-Diamino-6-(5-phospho-D-ribosylamino)pyrimidin-4(3H)-one + 2 Orthophosphate (R00425, EC 3.5.4.25). Catalysed by 3,4-dihydroxy 2-butanone 4-phosphate synthase / GTP cyclohydrolase II: GRFL_0238.
Step 2: 2,5-Diamino-6-(5-phospho-D-ribosylamino)pyrimidin-4(3H)-one => 5-Amino-6-(5'-phosphoribosylamino)uracil. 2,5-Diamino-6-(5-phospho-D-ribosylamino)pyrimidin-4(3H)-one + H2O <=> 5-Amino-6-(5'-phosphoribosylamino)uracil + Ammonia (R03459, EC 3.5.4.26). Catalysed by diaminohydroxyphosphoribosylaminopyrimidine deaminase / 5-amino-6-(5-phosphoribosylamino)uracil reductase: GRFL_0435.
Step 3: 5-Amino-6-(5'-phosphoribosylamino)uracil => 5-Amino-6-(5'-phospho-D-ribitylamino)uracil. 5-Amino-6-(5'-phospho-D-ribitylamino)uracil + NADP+ <=> 5-Amino-6-(5'-phosphoribosylamino)uracil + NADPH + H+ (R03458, EC 1.1.1.193). Catalysed by diaminohydroxyphosphoribosylaminopyrimidine deaminase / 5-amino-6-(5-phosphoribosylamino)uracil reductase: GRFL_0435.
Step 4: 5-Amino-6-(5'-phospho-D-ribitylamino)uracil => 5-Amino-6-(1-D-ribitylamino)uracil. Reaction R07280. No gene is listed for this step.
Step 5: New starting compound: D-Ribulose 5-phosphate => L-3,4-Dihydroxybutan-2-one 4-phosphate. D-Ribulose 5-phosphate <=> L-3,4-Dihydroxybutan-2-one 4-phosphate + Formate (R07281, EC 4.1.99.12). Catalysed by 3,4-dihydroxy 2-butanone 4-phosphate synthase / GTP cyclohydrolase II: GRFL_0238.
Step 6: 5-Amino-6-(1-D-ribitylamino)uracil + L-3,4-Dihydroxybutan-2-one 4-phosphate => 6,7-Dimethyl-8-(D-ribityl)lumazine. 5-Amino-6-(1-D-ribitylamino)uracil + L-3,4-Dihydroxybutan-2-one 4-phosphate <=> 6,7-Dimethyl-8-(D-ribityl)lumazine + 2 H2O + Orthophosphate (R04457, EC 2.5.1.78). Catalysed by 6,7-dimethyl-8-ribityllumazine synthase: GRFL_2652.
Step 7: 6,7-Dimethyl-8-(D-ribityl)lumazine => Riboflavin. 2 6,7-Dimethyl-8-(D-ribityl)lumazine <=> Riboflavin + 5-Amino-6-(1-D-ribitylamino)uracil (R00066, EC 2.5.1.9). Catalysed by riboflavin synthase: GRFL_1449.
Step 8: Riboflavin => FMN. ATP + Riboflavin <=> ADP + FMN (R00549, EC 2.7.1.26). Catalysed by riboflavin kinase / FMN adenylyltransferase: GRFL_1666.
Step 9: FMN => FAD. ATP + FMN <=> Diphosphate + FAD (R00161, EC 2.7.7.2). Catalysed by riboflavin kinase / FMN adenylyltransferase: GRFL_1666.

Pimeloyl-ACP biosynthesis, BioC-BioH pathway, malonyl-ACP => pimeloyl-ACP (module M00572, partly present):
Step 1: Malonyl-[acyl-carrier protein] => Malonyl-[acp] methyl ester. Reaction R09543. No gene is listed for this step.
Step 2: Malonyl-[acp] methyl ester => 3-Ketoglutaryl-[acp] methyl ester. Malonyl-[acp] methyl ester + Malonyl-[acyl-carrier protein] <=> 3-Ketoglutaryl-[acp] methyl ester + CO2 + Acyl-carrier protein (R10115, EC 2.3.1.179, 2.3.1.41). Catalysed by 3-oxoacyl-[acyl-carrier-protein] synthase I: GRFL_3334; 3-oxoacyl-[acyl-carrier-protein] synthase II: GRFL_1492, GRFL_3331.
Step 3: 3-Ketoglutaryl-[acp] methyl ester => 3-Hydroxyglutaryl-[acp] methyl ester. 3-Ketoglutaryl-[acp] methyl ester + NADPH + H+ <=> 3-Hydroxyglutaryl-[acp] methyl ester + NADP+ (R10116, EC 1.1.1.100). Catalysed by 3-oxoacyl-[acyl-carrier protein] reductase: GRFL_3338, GRFL_3496.
Step 4: 3-Hydroxyglutaryl-[acp] methyl ester => Enoylglutaryl-[acp] methyl ester. 3-Hydroxyglutaryl-[acp] methyl ester <=> Enoylglutaryl-[acp] methyl ester + H2O (R10117, EC 4.2.1.59). Catalysed by 3-hydroxyacyl-[acyl-carrier-protein] dehydratase: GRFL_3326.
Step 5: Enoylglutaryl-[acp] methyl ester => Glutaryl-[acp] methyl ester. Enoylglutaryl-[acp] methyl ester + NADPH + H+ <=> Glutaryl-[acp] methyl ester + NADP+ (R10118, EC 1.3.1.10). Catalysed by enoyl-[acyl-carrier protein] reductase I: GRFL_0419.
Step 6: Glutaryl-[acp] methyl ester => 3-Ketopimeloyl-[acp] methyl ester. Glutaryl-[acp] methyl ester + Malonyl-[acyl-carrier protein] <=> 3-Ketopimeloyl-[acp] methyl ester + CO2 + Acyl-carrier protein (R10119, EC 2.3.1.179, 2.3.1.41). Catalysed by 3-oxoacyl-[acyl-carrier-protein] synthase I: GRFL_3334; 3-oxoacyl-[acyl-carrier-protein] synthase II: GRFL_1492, GRFL_3331.
Step 7: 3-Ketopimeloyl-[acp] methyl ester => 3-Hydroxypimeloyl-[acp] methyl ester. 3-Ketopimeloyl-[acp] methyl ester + NADPH + H+ <=> 3-Hydroxypimeloyl-[acp] methyl ester + NADP+ (R10120, EC 1.1.1.100). Catalysed by 3-oxoacyl-[acyl-carrier protein] reductase: GRFL_3338, GRFL_3496.
Step 8: 3-Hydroxypimeloyl-[acp] methyl ester => Enoylpimeloyl-[acp] methyl ester. 3-Hydroxypimeloyl-[acp] methyl ester <=> Enoylpimeloyl-[acp] methyl ester + H2O (R10121, EC 4.2.1.59). Catalysed by 3-hydroxyacyl-[acyl-carrier-protein] dehydratase: GRFL_3326.
Step 9: Enoylpimeloyl-[acp] methyl ester => Pimeloyl-[acyl-carrier protein] methyl ester. Enoylpimeloyl-[acp] methyl ester + NADPH + H+ <=> Pimeloyl-[acyl-carrier protein] methyl ester + NADP+ (R10122, EC 1.3.1.10). Catalysed by enoyl-[acyl-carrier protein] reductase I: GRFL_0419.
Step 10: Pimeloyl-[acyl-carrier protein] methyl ester => Pimeloyl-[acyl-carrier protein]. Reaction R09725. No gene is listed for this step.

Tetrahydrofolate biosynthesis, GTP => THF (module M00126, partly present):
Step 1: GTP => Formamidopyrimidine nucleoside triphosphate. GTP + H2O <=> Formamidopyrimidine nucleoside triphosphate (R00428, EC 3.5.4.16). Catalysed by GTP cyclohydrolase IA: GRFL_0708, GRFL_3147.
Step 2: Formamidopyrimidine nucleoside triphosphate => 2,5-Diaminopyrimidine nucleoside triphosphate. Formamidopyrimidine nucleoside triphosphate + H2O <=> 2,5-Diaminopyrimidine nucleoside triphosphate + Formate (R05046, EC 3.5.4.16). Catalysed by GTP cyclohydrolase IA: GRFL_0708, GRFL_3147.
Step 3: 2,5-Diaminopyrimidine nucleoside triphosphate <=> 2,5-Diamino-6-(5'-triphosphoryl-3',4'-trihydroxy-2'-oxopentyl)-amino-4-oxopyrimidine (R05048, EC 3.5.4.16). Catalysed by GTP cyclohydrolase IA: GRFL_0708, GRFL_3147.
Step 4: 2,5-Diamino-6-(5'-triphosphoryl-3',4'-trihydroxy-2'-oxopentyl)-amino-4-oxopyrimidine => 7,8-Dihydroneopterin 3'-triphosphate. 7,8-Dihydroneopterin 3'-triphosphate + H2O <=> 2,5-Diamino-6-(5'-triphosphoryl-3',4'-trihydroxy-2'-oxopentyl)-amino-4-oxopyrimidine (R04639, EC 3.5.4.16). Catalysed by GTP cyclohydrolase IA: GRFL_0708, GRFL_3147.
Step 5: 7,8-Dihydroneopterin 3'-triphosphate => Dihydroneopterin phosphate. Reaction R04638. No gene is listed for this step.
Step 6: Dihydroneopterin phosphate => 7,8-Dihydroneopterin. Reaction R04621. No gene is listed for this step.
* Alternative to steps 5-6: 7,8-Dihydroneopterin 3'-triphosphate => 7,8-Dihydroneopterin. 7,8-Dihydroneopterin 3'-triphosphate + 3 H2O <=> 7,8-Dihydroneopterin + 3 Orthophosphate (R04620, EC 3.1.3.1). Catalysed by alkaline phosphatase D: GRFL_2646.
Step 7: 7,8-Dihydroneopterin => 6-(Hydroxymethyl)-7,8-dihydropterin. 7,8-Dihydroneopterin <=> Glycolaldehyde + 6-(Hydroxymethyl)-7,8-dihydropterin (R03504, EC 4.1.2.25). Catalysed by 7,8-dihydroneopterin aldolase/epimerase/oxygenase: GRFL_1382.
Step 8: 6-(Hydroxymethyl)-7,8-dihydropterin => 6-Hydroxymethyl-7,8-dihydropterin diphosphate. Reaction R03503. No gene is listed for this step.
Step 9: From the product of step 7: 6-(Hydroxymethyl)-7,8-dihydropterin => Dihydropteroate. 6-(Hydroxymethyl)-7,8-dihydropterin + 4-Aminobenzoate <=> Dihydropteroate + H2O (R03066, EC 2.5.1.15). Catalysed by dihydropteroate synthase: GRFL_2241.
Step 10: From the product of step 8: 6-Hydroxymethyl-7,8-dihydropterin diphosphate => Dihydropteroate. 6-Hydroxymethyl-7,8-dihydropterin diphosphate + 4-Aminobenzoate <=> Diphosphate + Dihydropteroate (R03067, EC 2.5.1.15). Catalysed by dihydropteroate synthase: GRFL_2241.
Step 11: Dihydropteroate => Dihydrofolate. ATP + Dihydropteroate + L-Glutamate <=> ADP + Orthophosphate + Dihydrofolate (R02237, EC 6.3.2.12, 6.3.2.17). Catalysed by dihydrofolate synthase / folylpolyglutamate synthase: GRFL_0949.
Step 12: Dihydrofolate <=> Tetrahydrofolate. Tetrahydrofolate + NAD+ <=> Dihydrofolate + NADH + H+ (R00936, EC 1.5.1.3). Catalysed by dihydrofolate reductase: GRFL_2064. Alternatively: Tetrahydrofolate + NADP+ <=> Dihydrofolate + NADPH + H+ (R00939, EC 1.5.1.3). Catalysed by dihydrofolate reductase: GRFL_2064.

Menaquinone biosynthesis, chorismate (+ polyprenyl-PP) => menaquinol (module M00116, partly present):
Step 1: Chorismate <=> Isochorismate. Reaction R01717. No gene is listed for this step.
Step 2: Isochorismate => 2-Succinyl-5-enolpyruvyl-6-hydroxy-3-cyclohexene-1-carboxylate. Isochorismate + 2-Oxoglutarate <=> 2-Succinyl-5-enolpyruvyl-6-hydroxy-3-cyclohexene-1-carboxylate + CO2 (R08165, EC 2.2.1.9). Catalysed by 2-succinyl-5-enolpyruvyl-6-hydroxy-3-cyclohexene-1-carboxylate synthase: GRFL_0140.
Step 3: 2-Succinyl-5-enolpyruvyl-6-hydroxy-3-cyclohexene-1-carboxylate => (1R,6R)-6-Hydroxy-2-succinylcyclohexa-2,4-diene-1-carboxylate. Reaction R08166. No gene is listed for this step.
Step 4: (1R,6R)-6-Hydroxy-2-succinylcyclohexa-2,4-diene-1-carboxylate => 2-Succinylbenzoate. 2-Succinylbenzoate + H2O <=> (1R,6R)-6-Hydroxy-2-succinylcyclohexa-2,4-diene-1-carboxylate (R04031, EC 4.2.1.113). Catalysed by o-succinylbenzoate synthase: GRFL_2504.
Step 5: 2-Succinylbenzoate => 2-Succinylbenzoyl-CoA. ATP + 2-Succinylbenzoate + CoA <=> AMP + Diphosphate + 2-Succinylbenzoyl-CoA (R04030, EC 6.2.1.26). Catalysed by o-succinylbenzoate---CoA ligase: GRFL_2506.
Step 6: 2-Succinylbenzoyl-CoA => 1,4-Dihydroxy-2-naphthoyl-CoA. 2-Succinylbenzoyl-CoA <=> 1,4-Dihydroxy-2-naphthoyl-CoA + H2O (R07263, EC 4.1.3.36). Catalysed by naphthoate synthase: GRFL_0133.
Step 7: 1,4-Dihydroxy-2-naphthoyl-CoA => 1,4-Dihydroxy-2-naphthoate. 1,4-Dihydroxy-2-naphthoyl-CoA + H2O <=> 1,4-Dihydroxy-2-naphthoate + CoA (R07262, EC 3.1.2.28). Catalysed by 1,4-dihydroxy-2-naphthoyl-CoA hydrolase: GRFL_0142.
Step 8: 1,4-Dihydroxy-2-naphthoate + all-trans-Polyprenyl diphosphate => Demethylmenaquinol. all-trans-Polyprenyl diphosphate + 1,4-Dihydroxy-2-naphthoate <=> Demethylmenaquinol + Diphosphate + CO2 (R10757, EC 2.5.1.74). Catalysed by 1,4-dihydroxy-2-naphthoate polyprenyltransferase: GRFL_2502.
Step 9: Demethylmenaquinol => Menaquinol. Demethylmenaquinol + S-Adenosyl-L-methionine <=> Menaquinol + S-Adenosyl-L-homocysteine (R09736, EC 2.1.1.163). Catalysed by demethylmenaquinone methyltransferase / 2-methoxy-6-polyprenyl-1,4-benzoquinol methylase: GRFL_2201.

Siroheme biosynthesis, glutamyl-tRNA => siroheme (module M00846, partly present):
Step 1: L-Glutamyl-tRNA(Glu) => (S)-4-Amino-5-oxopentanoate. Reaction R04109 (GRFL_1300), as in step 2 of module M00121.
Step 2: (S)-4-Amino-5-oxopentanoate => 5-Aminolevulinate. Reaction R02272 (GRFL_2028), as in step 3 of module M00121.
Step 3: 5-Aminolevulinate => Porphobilinogen. Reaction R00036 (GRFL_1306), as in step 4 of module M00121.
Step 4: Porphobilinogen => Hydroxymethylbilane. Reaction R00084 (GRFL_1301), as in step 5 of module M00121.
Step 5: Hydroxymethylbilane => Uroporphyrinogen III. Reaction R03165 (GRFL_1302, GRFL_1877), as in step 6 of module M00121.
Step 6: Uroporphyrinogen III => Precorrin 2. 2 S-Adenosyl-L-methionine + Uroporphyrinogen III <=> 2 S-Adenosyl-L-homocysteine + Precorrin 2 (R03194, EC 2.1.1.107). Catalysed by uroporphyrin-III C-methyltransferase: GRFL_2108.
Step 7: Precorrin 2 => Sirohydrochlorin. Precorrin 2 + NAD+ <=> Sirohydrochlorin + NADH + H+ (R03947, EC 1.3.1.76). Catalysed by precorrin-2 dehydrogenase: GRFL_2109.
Step 8: Sirohydrochlorin => Siroheme. Reaction R02864. No gene is listed for this step.

NAD biosynthesis, tryptophan => quinolinate => NAD (module M00912, partly present):
Step 1: L-Tryptophan => L-Formylkynurenine. L-Tryptophan + Oxygen <=> L-Formylkynurenine (R00678, EC 1.13.11.11). Catalysed by tryptophan 2,3-dioxygenase: GRFL_1251.
Step 2: L-Formylkynurenine => L-Kynurenine. Reaction R01959. No gene is listed for this step.
Step 3: L-Kynurenine => 3-Hydroxy-L-kynurenine. L-Kynurenine + Oxygen + NADPH + H+ <=> 3-Hydroxy-L-kynurenine + NADP+ + H2O (R01960, EC 1.14.13.9). Catalysed by kynurenine 3-monooxygenase: GRFL_0682.
Step 4: 3-Hydroxy-L-kynurenine => 3-Hydroxyanthranilate. 3-Hydroxy-L-kynurenine + H2O <=> 3-Hydroxyanthranilate + L-Alanine (R02668, EC 3.7.1.3). Catalysed by kynureninase: GRFL_0692.
Step 5: 3-Hydroxyanthranilate => 2-Amino-3-carboxymuconate semialdehyde. 3-Hydroxyanthranilate + Oxygen <=> 2-Amino-3-carboxymuconate semialdehyde (R02665, EC 1.13.11.6). Catalysed by 3-hydroxyanthranilate 3,4-dioxygenase: GRFL_1507.
Step 6: 2-Amino-3-carboxymuconate semialdehyde => Quinolinate. Quinolinate + H2O <=> 2-Amino-3-carboxymuconate semialdehyde (R04293). Non-enzymatic.
Step 7: Quinolinate => Nicotinate D-ribonucleotide. Nicotinate D-ribonucleotide + Diphosphate + CO2 <=> Quinolinate + 5-Phospho-alpha-D-ribose 1-diphosphate (R03348, EC 2.4.2.19). Catalysed by nicotinate-nucleotide pyrophosphorylase (carboxylating): GRFL_2981.
Step 8: Nicotinate D-ribonucleotide => Deamino-NAD+. ATP + Nicotinate D-ribonucleotide <=> Diphosphate + Deamino-NAD+ (R03005, EC 2.7.7.18). Catalysed by nicotinate-nucleotide adenylyltransferase: GRFL_1540.
Step 9: Deamino-NAD+ => NAD+. ATP + Deamino-NAD+ + Ammonia <=> AMP + Diphosphate + NAD+ (R00189, EC 6.3.1.5). Catalysed by NAD+ synthase: GRFL_0746.

De novo pyrimidine biosynthesis, glutamine (+ PRPP) => UMP (module M00051, partly present):
Step 1: L-Glutamine => Carbamoyl phosphate. 2 ATP + L-Glutamine + HCO3- + H2O <=> 2 ADP + Orthophosphate + L-Glutamate + Carbamoyl phosphate (R00575, EC 6.3.5.5). Catalysed by carbamoyl-phosphate synthase large subunit: GRFL_2955; carbamoyl-phosphate synthase small subunit: GRFL_0770.
Step 2: Carbamoyl phosphate => N-Carbamoyl-L-aspartate. Carbamoyl phosphate + L-Aspartate <=> Orthophosphate + N-Carbamoyl-L-aspartate (R01397, EC 2.1.3.2). Catalysed by aspartate carbamoyltransferase catalytic subunit: GRFL_3580.
Step 3: N-Carbamoyl-L-aspartate => (S)-Dihydroorotate. (S)-Dihydroorotate + H2O <=> N-Carbamoyl-L-aspartate (R01993, EC 3.5.2.3). Catalysed by dihydroorotase: GRFL_1881, GRFL_3139.
Step 4: (S)-Dihydroorotate => Orotate. (S)-Dihydroorotate + Quinone <=> Orotate + Hydroquinone (R01868, EC 1.3.5.2). Catalysed by dihydroorotate dehydrogenase: GRFL_0503.
Step 5: Orotate + 5-Phospho-alpha-D-ribose 1-diphosphate => Orotidine 5'-phosphate. Orotidine 5'-phosphate + Diphosphate <=> Orotate + 5-Phospho-alpha-D-ribose 1-diphosphate (R01870, EC 2.4.2.10). Catalysed by orotate phosphoribosyltransferase: GRFL_0657.
Step 6: Orotidine 5'-phosphate => UMP. Orotidine 5'-phosphate <=> UMP + CO2 (R00965, EC 4.1.1.23). Catalysed by orotidine-5'-phosphate decarboxylase: GRFL_2309.

Ascorbate biosynthesis, animals, glucose-1P => ascorbate (module M00129, partly present):
Step 1: D-Glucose 1-phosphate => UDP-glucose. Reaction R00289. No gene is listed for this step.
Step 2: UDP-glucose => UDP-glucuronate. UDP-glucose + H2O + 2 NAD+ <=> UDP-glucuronate + 2 NADH + 2 H+ (R00286, EC 1.1.1.22). Catalysed by UDPglucose 6-dehydrogenase: GRFL_0105, GRFL_1930.
Step 3: UDP-glucuronate => beta-D-Glucuronoside. Reaction R01383. No gene is listed for this step.
Step 4: beta-D-Glucuronoside => D-Glucuronate. H2O + beta-D-Glucuronoside <=> D-Glucuronate + Alcohol (R01478, EC 3.2.1.31). Catalysed by beta-glucuronidase: GRFL_2250.
Step 5: D-Glucuronate => L-Gulonate. L-Gulonate + NADP+ <=> D-Glucuronate + NADPH + H+ (R01481, EC 1.1.1.2). Catalysed by alcohol dehydrogenase (NADP+): GRFL_3606.
Step 6: L-Gulonate => L-Gulono-1,4-lactone. L-Gulono-1,4-lactone + H2O <=> L-Gulonate (R02933, EC 3.1.1.17). Catalysed by gluconolactonase: GRFL_2925.
Step 7: L-Gulono-1,4-lactone => Ascorbate. Reaction R03184 then R00647 or R10053. No gene is listed for this step.

Molybdenum cofactor biosynthesis, GTP => molybdenum cofactor (module M00880, partly present):
Step 1: GTP => (8S)-3',8-Cyclo-7,8-dihydroguanosine 5'-triphosphate. GTP + S-Adenosyl-L-methionine + Reduced acceptor <=> (8S)-3',8-Cyclo-7,8-dihydroguanosine 5'-triphosphate + 5'-Deoxyadenosine + L-Methionine + Acceptor (R09394, EC 4.1.99.22). Catalysed by GTP 3',8-cyclase: GRFL_1038.
Step 2: (8S)-3',8-Cyclo-7,8-dihydroguanosine 5'-triphosphate => Precursor Z. (8S)-3',8-Cyclo-7,8-dihydroguanosine 5'-triphosphate + H2O <=> Precursor Z + Diphosphate (R11372, EC 4.6.1.17). Catalysed by cyclic pyranopterin monophosphate synthase: GRFL_1039.
Step 3: Precursor Z => Molybdopterin. Precursor Z + 2 Thiocarboxy-[sulfur-carrier protein] <=> Molybdopterin + 2 Sulfur-carrier protein (R09395, EC 2.8.1.12). Catalysed by molybdopterin synthase catalytic subunit: GRFL_1040.
Step 4: Molybdopterin => Adenylated molybdopterin. Reaction R09726. No gene is listed for this step.
Step 5: Adenylated molybdopterin => Molybdoenzyme molybdenum cofactor. Adenylated molybdopterin + Molybdate <=> Molybdoenzyme molybdenum cofactor + AMP + H2O (R09735, EC 2.10.1.1). Catalysed by molybdopterin molybdotransferase: GRFL_1037.

C1-unit interconversion, prokaryotes (module M00140, partly present):
Step 1: Tetrahydrofolate => 5,10-Methylenetetrahydrofolate. 5,10-Methylenetetrahydrofolate + Glycine + H2O <=> Tetrahydrofolate + L-Serine (R00945, EC 2.1.2.1). Catalysed by glycine hydroxymethyltransferase: GRFL_2549.
Step 2: 5,10-Methylenetetrahydrofolate <=> 5,10-Methenyltetrahydrofolate. 5,10-Methylenetetrahydrofolate + NADP+ <=> 5,10-Methenyltetrahydrofolate + NADPH (R01220, EC 1.5.1.5). Catalysed by methylenetetrahydrofolate dehydrogenase (NADP+) / methenyltetrahydrofolate cyclohydrolase: GRFL_0756.
Step 3: 5,10-Methenyltetrahydrofolate <=> 10-Formyltetrahydrofolate. 5,10-Methenyltetrahydrofolate + H2O <=> 10-Formyltetrahydrofolate + H+ (R01655, EC 3.5.4.9). Catalysed by methylenetetrahydrofolate dehydrogenase (NADP+) / methenyltetrahydrofolate cyclohydrolase: GRFL_0756.
Step 4: 10-Formyltetrahydrofolate => Tetrahydrofolate. Reaction R00943. No gene is listed for this step.

Further reactions:
* Thiamin monophosphate => Thiamin diphosphate. ATP + Thiamin monophosphate <=> ADP + Thiamin diphosphate (R00617, EC 2.7.4.16). Catalysed by thiamine-monophosphate kinase: GRFL_1225.
* 2-Methoxy-6-all-trans-polyprenyl-1,4-benzoquinol => 5-Methoxy-2-methyl-3-(all-trans-polyprenyl)benzene-1,4-diol. S-Adenosyl-L-methionine + 2-Methoxy-6-all-trans-polyprenyl-1,4-benzoquinol <=> S-Adenosyl-L-homocysteine + 5-Methoxy-2-methyl-3-(all-trans-polyprenyl)benzene-1,4-diol (R09737, EC 2.1.1.201). Catalysed by demethylmenaquinone methyltransferase / 2-methoxy-6-polyprenyl-1,4-benzoquinol methylase: GRFL_2201.
* Cob(II)yrinate a,c diamide => Adenosyl cobyrinate a,c diamide. 2 ATP + 2 Cob(II)yrinate a,c diamide + [Reduced NADPH---hemoprotein reductase] <=> 2 Triphosphate + 2 Adenosyl cobyrinate a,c diamide + [Oxidized NADPH---hemoprotein reductase] (R12184, EC 2.5.1.17). Catalysed by cob(I)alamin adenosyltransferase: GRFL_2357.
* Coproporphyrin III => Fe-coproporphyrin III. Fe-coproporphyrin III + 2 H+ <=> Coproporphyrin III + Fe2+ (R11329, EC 4.99.1.9). Catalysed by protoporphyrin/coproporphyrin ferrochelatase: GRFL_1297.
* D-Fructose 6-phosphate => D-Mannose 6-phosphate. D-Mannose 6-phosphate <=> D-Fructose 6-phosphate (R00772, EC 5.3.1.8). Catalysed by mannose-6-phosphate isomerase: GRFL_3367.
* 2-Oxo-3-hydroxy-4-phosphobutanoate <=> O-Phospho-4-hydroxy-L-threonine. O-Phospho-4-hydroxy-L-threonine + 2-Oxoglutarate <=> 2-Oxo-3-hydroxy-4-phosphobutanoate + L-Glutamate (R05085, EC 2.6.1.52). Catalysed by phosphoserine aminotransferase: GRFL_3155.
* 3-Amino-2-oxopropyl phosphate => Pyridoxine phosphate. 3-Amino-2-oxopropyl phosphate + 1-Deoxy-D-xylulose 5-phosphate <=> Pyridoxine phosphate + Orthophosphate + 2 H2O (R05838, EC 2.6.99.2). Catalysed by pyridoxine 5-phosphate synthase: GRFL_2004.
* Pyridoxine phosphate => Pyridoxal phosphate. Pyridoxine phosphate + Oxygen <=> Hydrogen peroxide + Pyridoxal phosphate (R00278, EC 1.4.3.5). Catalysed by pyridoxamine 5'-phosphate oxidase: GRFL_3572.
* 3-Aminopropanal => beta-Alanine. 3-Aminopropanal + NAD+ + H2O <=> beta-Alanine + NADH + H+ (R00904, EC 1.2.1.3). Catalysed by aldehyde dehydrogenase (NAD+): GRFL_2189.
* 8-Amino-7-(carboxyamino)nonanoate => Dethiobiotin. 8-Amino-7-(carboxyamino)nonanoate + ATP <=> Dethiobiotin + ADP + Orthophosphate (R12934, EC 6.3.3.3). Catalysed by dethiobiotin synthetase: GRFL_1726.
* gamma-L-Glutamyl-L-cysteine => Glutathione. ATP + gamma-L-Glutamyl-L-cysteine + Glycine <=> ADP + Orthophosphate + Glutathione (R00497, EC 6.3.2.3). Catalysed by glutathione synthase: GRFL_3470.
* Chorismate => 4-Amino-4-deoxychorismate. Chorismate + L-Glutamine <=> 4-Amino-4-deoxychorismate + L-Glutamate (R01716, EC 2.6.1.85). Catalysed by para-aminobenzoate synthetase component I: GRFL_0215.
* Heme => Heme O. Heme + H2O + trans,trans-Farnesyl diphosphate <=> Heme O + Diphosphate (R07411, EC 2.5.1.141). Catalysed by heme o synthase: GRFL_1974.
* Heme O => Heme A. Heme O + H2O + 2 Acceptor <=> Heme A + 2 Reduced acceptor (R07412, EC 1.17.99.9). Catalysed by heme a synthase: GRFL_2526.
* GTP => 7,8-Dihydroneopterin 3'-triphosphate. GTP + H2O <=> 7,8-Dihydroneopterin 3'-triphosphate + Formate (R00424, EC 3.5.4.16). Catalysed by GTP cyclohydrolase IA: GRFL_0708, GRFL_3147.
* 7,8-Dihydroneopterin 3'-triphosphate => 6-Pyruvoyltetrahydropterin. 7,8-Dihydroneopterin 3'-triphosphate <=> 6-Pyruvoyltetrahydropterin + Triphosphate (R04286, EC 4.2.3.12). Catalysed by 6-pyruvoyltetrahydropterin/6-carboxytetrahydropterin synthase: GRFL_1473, GRFL_2457.
* NAD+ => NADP+. ATP + NAD+ <=> ADP + NADP+ (R00104, EC 2.7.1.23). Catalysed by NAD+ kinase: GRFL_2002.
* Dihydrofolate <=> Folate. Dihydrofolate + NAD+ <=> Folate + NADH + H+ (R02235, EC 1.5.1.3). Catalysed by dihydrofolate reductase: GRFL_2064.
* Folate => Tetrahydrofolate. Tetrahydrofolate + 2 NAD+ <=> Folate + 2 NADH + 2 H+ (R00937, EC 1.5.1.3). Catalysed by dihydrofolate reductase: GRFL_2064.
* Tetrahydrofolate <=> THF-L-glutamate. ATP + Tetrahydrofolate + L-Glutamate <=> ADP + Orthophosphate + THF-L-glutamate (R00942, EC 6.3.2.17). Catalysed by dihydrofolate synthase / folylpolyglutamate synthase: GRFL_0949.
* Folate => Tetrahydrofolate. Tetrahydrofolate + 2 NADP+ <=> Folate + 2 NADPH + 2 H+ (R00940, EC 1.5.1.3). Catalysed by dihydrofolate reductase: GRFL_2064.
* Dihydrofolate <=> Folate. Dihydrofolate + NADP+ <=> Folate + NADPH + H+ (R02236, EC 1.5.1.3). Catalysed by dihydrofolate reductase: GRFL_2064.
* Enzyme N6-(dihydrolipoyl)lysine <=> Enzyme N6-(lipoyl)lysine. Enzyme N6-(dihydrolipoyl)lysine + NAD+ <=> Enzyme N6-(lipoyl)lysine + NADH + H+ (R07618, EC 1.8.1.4). Catalysed by dihydrolipoyl dehydrogenase: GRFL_0226, GRFL_3427, GRFL_3601.
* L-Methionine => S-Adenosyl-L-methionine. Orthophosphate + Diphosphate + S-Adenosyl-L-methionine <=> ATP + L-Methionine + H2O (R00177, EC 2.5.1.6). Catalysed by S-adenosylmethionine synthetase: GRFL_2100.
* Nicotinamide => Nicotinate. Nicotinamide + H2O <=> Nicotinate + Ammonia (R01268, EC 3.5.1.19). Catalysed by nicotinamidase/pyrazinamidase: GRFL_1271.
* Nicotinate => Nicotinate D-ribonucleotide. Nicotinate D-ribonucleotide + Diphosphate + ADP + Orthophosphate <=> Nicotinate + 5-Phospho-alpha-D-ribose 1-diphosphate + ATP + H2O + H+ (R01724, EC 6.3.4.21). Catalysed by nicotinate phosphoribosyltransferase: GRFL_1272.
* Cob(I)alamin => Cobamide coenzyme. ATP + Cob(I)alamin <=> Triphosphate + Cobamide coenzyme (R01492, EC 2.5.1.17). Catalysed by cob(I)alamin adenosyltransferase: GRFL_2357.
* 3-(4-Hydroxyphenyl)pyruvate => Homogentisate. 3-(4-Hydroxyphenyl)pyruvate + Oxygen <=> Homogentisate + CO2 (R02521, EC 1.13.11.27). Catalysed by 4-hydroxyphenylpyruvate dioxygenase: GRFL_1253.
* L-Cysteine => [Enzyme]-S-sulfanylcysteine. [Enzyme]-cysteine + L-Cysteine <=> [Enzyme]-S-sulfanylcysteine + L-Alanine (R07460, EC 2.8.1.7). Catalysed by cysteine desulfurase: GRFL_1045, GRFL_3611.
* 7,8-Dihydrobiopterin => Tetrahydrobiopterin. Tetrahydrobiopterin + NADP+ <=> 7,8-Dihydrobiopterin + NADPH + H+ (R11765, EC 1.5.1.3). Catalysed by dihydrofolate reductase: GRFL_2064.
* THF-polyglutamate <=> THF-polyglutamate. ATP + THF-polyglutamate(n) + L-Glutamate <=> ADP + Orthophosphate + THF-polyglutamate(n+1) (R04241, EC 6.3.2.17). Catalysed by dihydrofolate synthase / folylpolyglutamate synthase: GRFL_0949.

Modules complete in this genome:
* Adenine ribonucleotide biosynthesis, IMP => ADP,ATP (M00049)
* Pyrimidine ribonucleotide biosynthesis, UMP => UDP/UTP,CDP/CTP (M00052)
* Pantothenate biosynthesis, valine/L-aspartate => pantothenate (M00119)
* Coenzyme A biosynthesis, pantothenate => CoA (M00120)
* Heme biosynthesis, plants and bacteria, glutamate => heme (M00121)
* Biotin biosynthesis, pimeloyl-ACP/CoA => biotin (M00123)
* Lipoic acid biosynthesis, plants and bacteria, octanoyl-ACP => dihydrolipoyl-E2/H (M00881)
